Primary bile acid biosynthesis in Mycobacterium tuberculosis
Subsystem of Mycobacterium_tuberculosis_SEED_model (slillington/Mtb_inhibition), a genome-scale metabolic model of Mycobacterium tuberculosis. It holds 5 reactions and 4 genes.
The model file names no subsystems; reactions are grouped by the subsystem or pathway that their identifiers have in BiGG, VMH, KEGG or MetaCyc, so a group may be only a fragment of its pathway.

1. chenodeoxycholoyltaurine amidohydrolase (rxn02796_c0), EC 3.5.1.24, 3.5.1.74
   H2O + Taurochenodeoxycholate <-> Taurine + Chenodiol  (cytosol_0)
   Genes: BKU49_RS19475 or WP_003420410.1

2. Taurocholate amidohydrolase (rxn02015_c0), EC 3.5.1.24
   H2O + Taurocholate <-> Taurine + Cholate  (cytosol_0)
   Genes: BKU49_RS19475 or WP_003420410.1

3. choloyl-CoA hydrolase (rxn05049_c0), EC 3.1.2.27
   H2O + Choloyl-CoA <-> CoA + 2 H+ + Cholate  (cytosol_0)
   Genes: BKU49_RS05650 or WP_003405716.1

4. Glycocholate amidohydrolase (rxn04068_c0), EC 3.5.1.24
   H2O + Glycocholate <-> Glycine + Cholate  (cytosol_0)
   Genes: WP_003420410.1 or BKU49_RS19475

5. Glycochenodeoxycholate amidohydrolase (rxn02795_c0), EC 3.5.1.24
   H2O + Glycochenodeoxycholate <-> Glycine + Chenodiol  (cytosol_0)
   Genes: BKU49_RS19475 or WP_003420410.1